ijo1366_reduced (dmccloskey/SBaaS): Threonine and Lysine Metabolism
Organism: Escherichia coli str. K-12 substr. MG1655
21 reactions and 15 genes.

reaction | equation | compartment | EC | gene rule | PMID
PTHRpp: phospho-L-threonine phosphatase (periplasmic) | H2O + L-Threonine O-3-phosphate => L-Threonine + Phosphate | periplasm | 3.1.3 | aphA | - Closed in the default model.
THRAi: Threonine aldolase | L-Threonine => Acetaldehyde + Glycine | cytoplasm | - | glyA or ltaE | -
AOBUTDs: L-2-amino-3-oxobutanoate decarboxylation (spontaneous) | H+ + L-2-Amino-3-oxobutanoate => Aminoacetone + CO2 | cytoplasm | 1.1.1.381 | none (spontaneous) | - Closed in the default model.
APPLDHr: aminopropanol dehydrogenase reversible | Aminoacetone + H+ + NADH => NAD+ + 1-Aminopropan-2-ol | cytoplasm | 1.1.1.75, 2.3.1.37 | gldA | -
APPLDHr_reverse | NAD+ + 1-Aminopropan-2-ol => Aminoacetone + H+ + NADH | cytoplasm | - | gldA | -
ASAD: aspartate-semialdehyde dehydrogenase | L-Aspartate 4-semialdehyde + NADP+ + Phosphate => 4-Phospho-L-aspartate + NADPH + H+ | cytoplasm | 1.2.1.11 | asd | -
ASAD_reverse | 4-Phospho-L-aspartate + NADPH + H+ => L-Aspartate 4-semialdehyde + NADP+ + Phosphate | cytoplasm | - | asd | -
HSDy_reverse | L-Aspartate 4-semialdehyde + H+ + NADPH => L-Homoserine + NADP+ | cytoplasm | - | metL or thrA | -
HSDy: homoserine dehydrogenase (NADPH) | NADP+ + L-Homoserine => L-Aspartate 4-semialdehyde + NADPH + H+ | cytoplasm | 1.1.1.3 | metL or thrA | -
ASPK_reverse | ADP + 4-Phospho-L-aspartate => L-Aspartate + ATP | cytoplasm | - | thrA or metL or lysC | -
ASPK: aspartate kinase | L-Aspartate + ATP => 4-Phospho-L-aspartate + ADP | cytoplasm | 2.7.2.4 | thrA or metL or lysC | -
ATHRDHr: L-allo-threonine dehydrogenase | NADP+ + L-Allo-threonine => NADPH + H+ + L-2-Amino-3-oxobutanoate | cytoplasm | 1.1.1.381 | ydfG | -
ATHRDHr_reverse | L-2-Amino-3-oxobutanoate + H+ + NADPH => L-Allo-threonine + NADP+ | cytoplasm | - | ydfG | -
THRA2i: L-allo-Threonine Aldolase | L-Allo-threonine => Acetaldehyde + Glycine | cytoplasm | - | glyA or ltaE | - Closed in the default model.
DAPDC: diaminopimelate decarboxylase | H+ + meso-2,6-Diaminoheptanedioate => CO2 + L-Lysine | cytoplasm | 4.1.1.20 | lysA | -
LYSDC: lysine decarboxylase | L-Lysine + H+ => 1,5-Diaminopentane + CO2 | cytoplasm | 4.1.1.18 | ldcC or cadA | - Closed in the default model.
DAPE: diaminopimelate epimerase | LL-2,6-Diaminoheptanedioate => meso-2,6-Diaminoheptanedioate | cytoplasm | 5.1.1.7 | dapF | -
DAPE_reverse | meso-2,6-Diaminoheptanedioate => LL-2,6-Diaminoheptanedioate | cytoplasm | - | dapF | -
SDPDS: succinyl-diaminopimelate desuccinylase | N-Succinyl-LL-2,6-diaminoheptanedioate + H2O => Succinate + LL-2,6-Diaminoheptanedioate | cytoplasm | 3.5.1.18 | dapE | -
SDPTA: succinyldiaminopimelate transaminase | N-Succinyl-LL-2,6-diaminoheptanedioate + 2-Oxoglutarate => N-Succinyl-2-L-amino-6-oxoheptanedioate + L-Glutamate | cytoplasm | 2.6.1.17 | argD | -
SDPTA_reverse | N-Succinyl-2-L-amino-6-oxoheptanedioate + L-Glutamate => 2-Oxoglutarate + N-Succinyl-LL-2,6-diaminoheptanedioate | cytoplasm | - | argD | -

Genes: gldA, asd, thrA, metL, lysC, ydfG, lysA, dapF, ldcC, cadA, aphA, dapE, argD, glyA, ltaE